iteration3_140423_iDMisotopomer_Toya2010comparison_PGI (dmccloskey/SBaaS): Membrane Lipid Metabolism
Organism: Escherichia coli str. K-12 substr. MG1655
3 reactions and 7 genes.

1. acetyl-CoA carboxylase, EC 6.4.1.2
   Bicarbonate + Acetyl-CoA + ATP => ADP + Malonyl-CoA + H+ + Phosphate  (cytoplasm)
   Genes: accA and accD and accB and accC

2. Malonyl-CoA-ACP transacylase, EC 2.3.1.-, 2.3.1.0, 2.3.1.39
   Malonyl-CoA + acyl carrier protein => CoA + Malonyl-[acyl-carrier protein]  (cytoplasm)
   Genes: acpP and fabD

3. beta-ketoacyl-ACP synthase (2), EC 2.3.1.180
   Malonyl-[acyl-carrier protein] + H+ + Acetyl-CoA => CO2 + CoA + Acetoacetyl-ACP  (cytoplasm)
   Genes: fabH